Sinorhizobium_meliloti_1021_SEED_model (diCenzo-GC/S_meliloti_TnSeq_redundancy): beta-Alanine metabolism
Organism: Sinorhizobium meliloti 1021
4 reactions and 5 genes.
The model file names no subsystems; reactions are grouped by the subsystem or pathway that their identifiers have in BiGG, VMH, KEGG or MetaCyc, so a group may be only a fragment of its pathway.

- 3-Oxopropanoate + L-Alanine <=> beta-Alanine + Pyruvate in the cytosol_0. L-Alanine:3-oxopropanoate aminotransferase (EC 2.6.1.18), encoded by smc04388 or smc01534.
- beta-Alanine + ATP + Pantoate => AMP + PAN + PPi in the cytosol_0. Pantoate beta alanine ligase AMP forming (EC 6.3.2.1), encoded by smc01880.
- NAD + CoA + 3-Oxopropanoate <=> CO2 + NADH + Acetyl-CoA in the cytosol_0. 3-Oxopropanoate:NAD+ oxidoreductase (decarboxylating, (EC 1.2.1.18), encoded by smc00781.
- H+ + Malonyl-CoA <=> CO2 + Acetyl-CoA in the cytosol_0. Malonyl-CoA carboxy-lyase (EC 4.1.1.9), encoded by sma0151.